Cationic antimicrobial peptide (CAMP) resistance - Enterobacteriaceae endosymbiont of Macroplea mutica
KEGG pathway eem01503
Organism: Enterobacteriaceae endosymbiont of Macroplea mutica (Prokaryotes > Bacteria > Enterobacteria > unclassified Enterobacteriaceae)
The steps and any description are KEGG's general ones. This genome's genes are matched to them by orthology.
Only part of this genome's gene assignments is listed here.
Class: Human Diseases > Drug resistance: antimicrobial

Cationic antimicrobial peptides (CAMPs) play an important role in host defense against microbial infection and are key components of the innate immune response. These are found among all classes of life ranging from prokaryotes to humans. In addition to the natural peptides, thousands of synthetic variants have been produced. CAMPs weaken the integrity of the bacterial inner and outer membranes and subsequently kill bacterial cells. On the other hand, bacteria have developed a number of mechanisms against CAMPs. These resistance mechanisms include decreased affinity to CAMPs by substitution of anionic cell surface constituents with cationic molecules; biosynthesis and crosslinking of cell envelope components; external trapping mechanisms that bind or neutralize the CAMPs by direct secretion of proteins, or the release of CAMPs binding molecules from the host cell surface; membrane efflux pumps; and production of peptidases.

## Genes
GJT87_01970: hypothetical protein [K03673; EC 1.8.4.15]
GJT87_00990: trypsin-like serine protease [K04771; EC 3.4.21.107]
